One subsystem of DL (cumbof/muODE), a genome-scale metabolic model of an organism or community that the file does not name: 3 reactions and 1 gene.

- ATP + D-Fructose -> H+ + ADP + D-fructose-6-phosphate in the cytosol. ATP:D-fructose 6-phosphotransferase (EC 2.7.1.1, 2.7.1.2), encoded by CP102280_1_790. KEGG R00760; MetaNetX MNXR106668.
- ATP + D-Fructose -> H+ + ADP + 6-O-phosphonato-beta-D-fructofuranose in the cytosol. ATP:D-fructose 6-phosphotransferase (EC 2.7.1.1, 2.7.1.2), encoded by CP102280_1_790.
- ATP + FRUCTOSE -> H+ + ADP + 6-O-phosphonato-beta-D-fructofuranose in the cytosol. ATP:D-fructose 6-phosphotransferase (EC 2.7.1.1, 2.7.1.2), encoded by CP102280_1_790.

Subsystem: D-sorbitol degradation I